Streptomycin biosynthesis in Limosilactobacillus reuteri
Subsystem of Lactobacillus reuteri strain RC-14 (Tjmoutinho/Lactobacillus), a genome-scale metabolic model of Limosilactobacillus reuteri. It holds 7 reactions and 8 genes.
The model file names no subsystems; reactions are grouped by the subsystem or pathway that their identifiers have in BiGG, VMH, KEGG or MetaCyc, so a group may be only a fragment of its pathway.

- Glucose-1-phosphate + TTP <=> PPi + dTDPglucose in the cytosol. dTTP:alpha-D-glucose-1-phosphate thymidylyltransferase (EC 2.7.7.24), encoded by 1598_._370_._peg_._55.
- dTDPglucose => H2O + dTDP-4-oxo-6-deoxy-D-glucose in the cytosol. dTDPglucose 4,6-hydro-lyase (EC 4.2.1.46), encoded by 1598_._370_._peg_._57.
- dTDP-4-oxo-6-deoxy-D-glucose <=> dTDP-4-oxo-L-rhamnose in the cytosol. dTDP-4-dehydro-6-deoxy-D-glucose 3,5-epimerase (EC 5.1.3.13), encoded by 1598_._370_._peg_._56.
- NADP + dTDP-rhamnose <=> NADPH + H+ + dTDP-4-oxo-L-rhamnose in the cytosol. dTDP-6-deoxy-L-mannose:NADP+ 4-oxidoreductase (EC 1.1.1.133), encoded by 1598_._370_._peg_._58 or 1598_._370_._peg_._58.
- H2O + Inositol 3-phosphate => Phosphate + L-Inositol in the cytosol. 1D-myo-Inositol 3-phosphate phosphohydrolase (EC 3.1.3.25), encoded by 1598_._370_._peg_._159.
- ATP + Streptomycin <=> ADP + Streptomycin 6-phosphate in the cytosol. ATP:streptomycin 6-phosphotransferase (EC 2.7.1.72), encoded by 1598_._370_._peg_._1809 or 1598_._370_._peg_._1841.
- ATP + D-Glucose <=> ADP + H+ + D-glucose-6-phosphate in the cytosol. ATP:D-glucose 6-phosphotransferase (EC 2.7.1.1, 2.7.1.2), encoded by 1598_._370_._peg_._1702.